One subsystem of gapfilled_cpd00042_c0 (C-CoMP-STC/GEM-mit1002), a genome-scale metabolic model of an organism or community that the file does not name: 4 reactions and 2 genes.
The model file names no subsystems; reactions are grouped by the subsystem or pathway that their identifiers have in BiGG, VMH, KEGG or MetaCyc, so a group may be only a fragment of its pathway.

- O2 + Homogentisate -> H+ + 4-Maleylacetoacetate in the cytosol. Homogentisate:oxygen 1,2-oxidoreductase (decyclizing) (EC 1.13.11.5), encoded by 1491.
- 4-Maleylacetoacetate <-> Fumarylacetoacetate in the cytosol. 4-Maleylacetoacetate cis-trans-isomerase (EC 5.2.1.2), no gene assigned.
- H+ + Fumarate + Acetoacetate <-> H2O + Fumarylacetoacetate in the cytosol. 4-fumarylacetoacetate fumarylhydrolase (EC 3.7.1.2), encoded by 1117.
- H+ + p-hydroxyphenylpyruvate -> CO2 + 4-Hydroxyphenylacetaldehyde in the cytosol. 4-hydroxyphenylpyruvate carboxy-lyase (EC 4.1.1.80), no gene assigned.

Subsystem: Tyrosine metabolism